SRR9219911.asm1 (Gibbons-Lab/2021_microbiome_course_data): Alternate Carbon and Nitrogen source, D Amino acids Metabolism
Organism: an organism or community that the file does not name
3 reactions and 1 gene.
The model file names no subsystems; reactions are grouped by the subsystem or pathway that their identifiers have in BiGG, VMH, KEGG or MetaCyc, so a group may be only a fragment of its pathway.

1. Delta1 piperideine 2 carboxylate reductase (1P2CBXLR)
   1-Pyrroline-2-carboxylate + 2 H+ + NADPH → NADP+ + L-Proline  (cytosol)
   Genes: k141_16_63

2. D Amino acid dehydrogenase  D met (DAAD4)
   FAD + H2O + D-Methionine → 2-keto-4-methylthiobutyrate + FADH2 + Ammonium  (cytosol)

3. D Amino acid dehydrogenase  orn D (DAAD5)
   FAD + H2O + D-Ornithine → 5-Amino-2-oxopentanoate + FADH2 + Ammonium  (cytosol)